Path2Models BMID000000142619: D-Alanine metabolism
Organism: Mycobacterium smegmatis JS623
2 reactions and 2 genes.
The model assigns no subsystems; reactions are grouped by the KEGG pathway of their KEGG reaction, so a group may be only a fragment of its pathway. Arrows are two-way because the pipeline did not curate directions.

1. D-alanine:D-alanine ligase (ADP-forming) (MNXR614_i), EC 6.3.2.4
   H(+) + D-alanyl-D-alanine + ADP + phosphate <=> 2 D-alanine zwitterion + ATP  (intracellular)
   Genes: Mycsm_02265
   KEGG R01150

2. alanine racemase (MNXR626_i), EC 5.1.1.1
   D-alanine zwitterion <=> L-alanine zwitterion  (intracellular)
   Genes: Mycsm_01108
   KEGG R00401